KBase model GCF_000495935.2: Glycine, serine and threonine metabolism
Organism: Elizabethkingia anophelis NUHP1
20 reactions and 29 genes.
The model file names no subsystems; reactions are grouped by the subsystem or pathway that their identifiers have in BiGG, VMH, KEGG or MetaCyc, so a group may be only a fragment of its pathway.

reaction | equation | compartment | EC | gene rule | PMID
rxn00337_c0: ATP:L-aspartate 4-phosphotransferase | ATP + L-Aspartate <-> ADP + 4-Phospho-L-aspartate | cytosol | 2.7.2.4 | BD94_RS17750 and BD94_RS11130 and BD94_RS14255 and BD94_RS17745 and BD94_RS15030 | -
rxn01643_c0: L-Aspartate-4-semialdehyde:NADP+ oxidoreductase (phosphorylating) | NADPH + H+ + 4-Phospho-L-aspartate -> NADP + Phosphate + L-Aspartate4-semialdehyde | cytosol | 1.2.1.11 | BD94_RS18785 | -
rxn01301_c0: L-Homoserine:NAD+ oxidoreductase | NAD + L-Homoserine <-> NADH + H+ + L-Aspartate4-semialdehyde | cytosol | 1.1.1.3 | BD94_RS11130 and BD94_RS17750 and BD94_RS17745 | -
rxn01302_c0: L-Homoserine:NADP+ oxidoreductase | NADP + L-Homoserine <-> NADPH + H+ + L-Aspartate4-semialdehyde | cytosol | 1.1.1.3 | BD94_RS11130 and BD94_RS17750 and BD94_RS17745 | -
rxn01300_c0: ATP:L-homoserine O-phosphotransferase | ATP + L-Homoserine <-> ADP + H+ + O-Phospho-L-homoserine | cytosol | 2.7.1.39 | BD94_RS11135 and BD94_RS02730 | -
rxn01069_c0: O-phospho-L-homoserine phosphate-lyase (adding water;L-threonine-forming) | H2O + O-Phospho-L-homoserine -> Phosphate + L-Threonine | cytosol | 4.2.3.1, 4.2.99.2 | BD94_RS11140 | -
rxn00737_c0: L-threonine ammonia-lyase (2-oxobutanoate-forming) | L-Threonine -> NH3 + 2-Oxobutyrate | cytosol | 4.3.1.19 | BD94_RS16780 | -
rxn00742_c0: L-cystathionine cysteine-lyase (deaminating; 2-oxobutanoate-forming) | H2O + Cystathionine <-> NH3 + L-Cysteine + 2-Oxobutyrate | cytosol | 4.4.1.1 | BD94_RS06120 | -
rxn01068_c0: L-Threonine:NAD+ oxidoreductase | NAD + L-Threonine <-> NADH + H+ + L-2-Amino-acetoacetate | cytosol | 1.1.1.103 | BD94_RS06825 | -
rxn00274_c0: Acetyl-CoA:glycine C-acetyltransferase | Acetyl-CoA + Glycine <-> CoA + L-2-Amino-acetoacetate | cytosol | 2.3.1.29 | BD94_RS11960 and BD94_RS12885 and BD94_RS15600 | -
rxn00541_c0: L-threonine acetaldehyde-lyase (glycine-forming) | L-Threonine <-> Glycine + Acetaldehyde | cytosol | 4.1.2.5 | BD94_RS11820 | -
rxn00692_c0: 5,10-Methylenetetrahydrofolate:glycine hydroxymethyltransferase | H2O + Glycine + 5-10-Methylenetetrahydrofolate <-> L-Serine + Tetrahydrofolate | cytosol | 2.1.2.1 | BD94_RS16240 | -
rxn00165_c0: L-serine ammonia-lyase | L-Serine -> NH3 + Pyruvate | cytosol | 4.2.1.13, 4.3.1.17, 4.3.1.19 | BD94_RS14135 | -
rxn01964_c0: L-serine hydro-lyase [adding 1-C-(indol-3-yl)glycerol 3-phosphate; L-tryptophan and glyceraldehyde-3-phosphate-forming] | L-Serine + Indoleglycerol phosphate -> H2O + L-Tryptophan + Glyceraldehyde3-phosphate | cytosol | 4.2.1.20 | BD94_RS10415 and BD94_RS10420 | -
rxn06600_c0: S-aminomethyldihydrolipoylprotein:(6S)-tetrahydrofolate aminomethyltransferase (ammonia-forming) | Tetrahydrofolate + S-Aminomethyldihydrolipoylprotein -> NH3 + 5-10-Methylenetetrahydrofolate + Dihydrolipolprotein | cytosol | 2.1.2.10 | BD94_RS10120 and BD94_RS16810 | -
rxn06493_c0: dihydrolipoylprotein:NAD+ oxidoreductase | NAD + Dihydrolipolprotein <-> NADH + H+ + Lipoylprotein | cytosol | 1.8.1.4 | BD94_RS11890 or (BD94_RS16810 and BD94_RS12805) or BD94_RS16810 | -
rxn06377_c0: glycine:lipoylprotein oxidoreductase (decarboxylating and acceptor-aminomethylating) | Glycine + H+ + Lipoylprotein -> CO2 + S-Aminomethyldihydrolipoylprotein | cytosol | 1.4.4.2 | BD94_RS12805 | -
rxn00420_c0: O-phospho-L-serine phosphohydrolase | H2O + phosphoserine -> Phosphate + L-Serine | cytosol | 3.1.3.3 | BD94_RS07195 | -
rxn01101_c0: 3-Phospho-D-glycerate:NAD+ 2-oxidoreductase | NAD + 3-Phosphoglycerate <-> NADH + H+ + 3-Phosphonooxypyruvate | cytosol | 1.1.1.95 | BD94_RS18925 and BD94_RS11865 and BD94_RS10150 | -
rxn02914_c0: 3-Phosphoserine:2-oxoglutarate aminotransferase | 2-Oxoglutarate + phosphoserine <-> L-Glutamate + 3-Phosphonooxypyruvate | cytosol | 2.6.1.52 | BD94_RS11860 | -

Genes: BD94_RS14135, BD94_RS11890, BD94_RS16810, BD94_RS12805, BD94_RS17750, BD94_RS11130, BD94_RS14255, BD94_RS17745, BD94_RS15030, BD94_RS16240, BD94_RS18785, BD94_RS16780, BD94_RS11135, BD94_RS02730, BD94_RS07195, BD94_RS11140, BD94_RS18925, BD94_RS11865, BD94_RS10150, BD94_RS10120, BD94_RS06825, BD94_RS06120, BD94_RS11820, BD94_RS10415, BD94_RS10420, BD94_RS11960, BD94_RS12885, BD94_RS15600, BD94_RS11860